De Novo Triacylglycerol Biosynthesis TG(20:0/14:0/i-24:0) (SMP0105429, PW106470)

Organism: Rattus norvegicus
Category: Metabolic

Description
A triglyceride (TG, triacylglycerol, TAG, or triacylglyceride) is an ester derived from glycerol and three fatty acids. Triglycerides are the main constituents of body fat in humans and other animals, as well as vegetable fat. They are also present in the blood to enable the bidirectional transference of adipose fat and blood glucose from the liver, and are a major component of human skin oils (Wikipedia). De novo biosynthesis of triglycerides is also known as the phosphatidic acid pathway, and it is mainly associated with the liver and adipose tissue. All membrane-localized enzymes are coloured dark green in the image. First, dihydroxyacetone phosphate (or glycerone phosphate) from glycolysis is used by the cytosolic enzyme glycerol-3-phosphate dehydrogenase [NAD(+)] to synthesize sn-glycerol 3-phosphate. Second, the mitochondrial outer membrane enzyme glycerol-3-phosphate acyltransferase esterifies an acyl-group to the sn-1 position of sn-glycerol 3-phosphate to form 1-acyl-sn-glycerol 3-phosphate (lysophosphatidic acid or LPA). The next three steps are localized to the endoplasmic reticulum membrane. The enzyme 1-acyl-sn-glycerol-3-phosphate acyltransferase converts LPA into phosphatidic acid (1,2-diacyl-sn-glycerol 3-phosphate) by esterifying an acyl-group to the sn-2 position of the glycerol backbone. Next, magnesium-dependent phosphatidate phosphatase catalyzes the conversion of phosphatidic acid into diacylglycerol. Last, the enzyme diacylglycerol O-acyltransferase synthesizes triacylglycerol from diacylglycerol and a fatty acyl-CoA.

Reactions and transport
1. NADH + Dihydroxyacetone phosphate + Hydrogen Ion => NAD + Glycerol 3-phosphate; catalyst: Glycerol-3-phosphate dehydrogenase [NAD(+)], cytoplasmic (Gpd1l)
2. Eicosanoyl-CoA + Glycerol 3-phosphate => Coenzyme A + LPA(20:0/0:0); catalyst: Glycerol-3-phosphate acyltransferase 2, mitochondrial (Gpat2)
3. Transport: LPA(20:0/0:0) [Mitochondrial Outer Membrane] => LPA(20:0/0:0) [Endoplasmic Reticulum Membrane]
4. LPA(20:0/0:0) + Tetradecanoyl-CoA => Coenzyme A + PA(20:0/14:0); catalyst: 1-acylglycerol-3-phosphate O-acyltransferase 1
5. Water + PA(20:0/14:0) => DG(20:0/14:0/0:0) + Phosphate; catalyst: Lipin 2
6. Isotetracosanoyl-CoA + DG(20:0/14:0/0:0) => Coenzyme A + TG(20:0/14:0/i-24:0); catalyst: Diacylglycerol O-acyltransferase (Dgat1)

Linked pathways
Glycolysis via Dihydroxyacetone phosphate

Proteins
Glycerol-3-phosphate dehydrogenase [NAD(+)] (Gpd1l, D3ZAP9); Glycerol-3-phosphate acyltransferase 2, mitochondrial (Gpat2, D3ZI76); 1-acylglycerol-3-phosphate O-acyltransferase 1; Lipin 2; Diacylglycerol O-acyltransferase 1 (Dgat1, Q9ERM3)

Metabolites
Coenzyme A; DG(20:0/14:0/0:0); Dihydroxyacetone phosphate; Eicosanoyl-CoA; Glycerol 3-phosphate; Hydrogen Ion; Isotetracosanoyl-CoA; LPA(20:0/0:0); NAD; NADH; PA(20:0/14:0); Phosphate; TG(20:0/14:0/i-24:0); Tetradecanoyl-CoA; Water